SRR9220802.asm1 (Gibbons-Lab/2021_microbiome_course_data), a genome-scale metabolic model of an organism or community that the file does not name: subsystems with one or two reactions
The model file names no subsystems; reactions are grouped by the subsystem or pathway that their identifiers have in BiGG, VMH, KEGG or MetaCyc, so a group may be only a fragment of its pathway.

1. 2-dehydropantoate formaldehyde-lyase (3-methyl-2-oxobutanoate-forming), EC 2.1.2.11, 4.1.2.12
   2-Dehydropantoate <-> 3-Methyl-2-oxobutanoate + Formaldehyde  (cytosol)
Subsystem: Pantothenate and CoA biosynthesis

1. 3-oxoadipyl-CoA thiolase, EC 2.3.1.16, 2.3.1.174
   CoA + 3-Oxoadipyl-CoA -> Acetyl-CoA + Succinyl-CoA  (cytosol)
2. 4 carboxymuconolactone decarboxylase, EC 4.1.1.44
   4-Carboxymuconolactone + H+ -> 5-Oxo-4,5-dihydrofuran-2-acetate + CO2  (cytosol)
   Genes: k141_16_152
Subsystem: Benzoate degradation

1. Phosphoacetylglucosamine mutase, EC 5.4.2.3
   N-Acetyl-D-glucosamine 6-phosphate <-> N-Acetyl-D-glucosamine 1-phosphate  (cytosol)
   Genes: k141_4_3
Subsystem: Aminosugars metabolism

1. Acid phosphatase (FMN), EC 3.1.3.102, 3.1.3.2
   FMN C17H19N4O9P + H2O -> Phosphate + Riboflavin C17H20N4O6  (cytosol)
   Genes: k141_10_82 or k141_12_106
2. Diaminohydroxyphosphoribosylaminopyrimidine deaminase
   2 5 Diamino 6 hydroxy 4 5 phosphoribosylamino pyrimidine + H2O + H+ -> 5-Amino-6-(5'-phosphoribosylamino)uracil + Ammonium  (cytosol)
   Genes: k141_10_54
Subsystem: Riboflavin metabolism

1. O3-Acetyl-L-serine acetate-lyase (adding hydrogen sulfide), cytosol, EC 2.5.1.47
   O-Acetyl-L-serine + Selenide -> Acetate + Selenocysteine  (cytosol)
   Genes: k141_16_526
2. Selenocysteine lyase (nadph)
   NADPH + Selenocysteine -> L-Alanine + NADP+ + Selenide  (cytosol)
   Genes: k141_16_255
Subsystem: Selenoamino acid metabolism

1. Acetoin dehydrogenase
   R Acetoin + CoA + NAD+ -> Acetaldehyde + Acetyl-CoA + H+ + NADH  (cytosol)
   Genes: k141_16_148
Subsystem: Alternate Carbon, Butanediol Metabolism

1. Adenylate kinase (d form)
   DAMP + DATP <-> 2 DADP  (cytosol)
   Genes: k141_10_136
Subsystem: Nucleotides

1. 4 amino 5 hydroxymethyl 2 methylpyrimidine synthetase
   5-amino-1-(5-phospho-D-ribosyl)imidazole + H2O -> 4-Amino-5-hydroxymethyl-2-methylpyrimidine + Glycolaldehyde + 0.5 O2 + Phosphate  (cytosol)
   Genes: k141_16_195
Subsystem: Coenzymes and prosthetic groups

1. O-aceytlhomoserine thiol lyase
   O Acetyl L homoserine + Hydrogen sulfide -> Acetate + L-Homocysteine + H+  (cytosol)
   Genes: k141_10_50 or k141_16_390
Subsystem: Amino acid metabolism: Cysteine and Methionine metabolism

1. Phosphoribosylaminoimidazole carboxylase, EC 4.1.1.21
   5-amino-1-(5-phospho-D-ribosyl)imidazole + CO2 <-> 5-amino-1-(5-phospho-D-ribosyl)imidazole-4-carboxylate + H+  (cytosol)
   Genes: k141_16_493 or k141_16_494 or (k141_16_493 and k141_16_494)
Subsystem: IMP Biosynthesis

1. Branched-chain-amino-acid transaminase
   (S)-3-Methyl-2-oxopentanoate + L-Glutamate <-> 2-Oxoglutarate + L-Isoleucine  (cytosol)
   Genes: k141_16_222
2. D-alanine transaminase, EC 2.6.1.21
   2-Oxoglutarate + D-Alanine <-> D-Glutamate + Pyruvate  (cytosol)
   Genes: k141_7_10
Subsystem: Stickland Reaction

1. Alcohol dehydrogenase  glycerol  NADP, EC 1.1.1.2, 1.1.1.21, 1.1.1.372, 1.1.1.72
   D-Glyceraldehyde + H+ + NADPH <-> Glycerol + NADP+  (cytosol)
   Genes: k141_10_159 or k141_10_70 or k141_12_94 or k141_4_108
Subsystem: Glycerolipid metabolism

1. Amidase, EC 3.5.1.4
   Acetamide + H2O -> Acetate + Ammonium  (cytosol)
   Genes: k141_7_34
2. Choline dehydrogenase, EC 1.1.1.1
   Choline + NAD+ -> Betaine aldehyde + H+ + NADH  (cytosol)
   Genes: k141_10_159 or k141_10_70
Subsystem: Other Amino Acid Metabolism

1. Anthranilate synthase 2, EC 4.1.3.27
   Chorismate + Ammonium -> Anthranilate + H2O + H+ + Pyruvate  (cytosol)
   Genes: k141_16_80 or k141_26_141 or (k141_16_80 and k141_26_141)
Subsystem: Phenylalanine, tyrosine and tryptophan biosynthesis

1. ATP:pantetheine-4'-phosphate adenylyltransferase, EC 2.7.7.3
   ATP + H+ + Pantetheine 4'-phosphate -> Dephospho-CoA + Diphosphate  (cytosol)
   Genes: k141_10_255
Subsystem: Cofactor and Prosthetic Group Biosynthesis, Pantothenate and CoA Biosynthesis

1. Aspartate 4-decarboxylase, EC 4.1.1.12
   L-Aspartate + H+ -> L-Alanine + CO2  (cytosol)
   Genes: k141_21_214
Subsystem: Alanine, aspartate and glutamate metabolism

1. Beta glucosidase  periplasmic
   Cellobiose + H2O -> 2 D-Glucose  (periplasm)
   Genes: k141_21_190
Subsystem: Cell Envelope Biosynthesis, Cellulose Metabolism

1. Choline dehydrogenase  FAD dependent, EC 1.1.99.1
   Choline + FAD -> Betaine aldehyde + FADH2  (cytosol)
   Genes: k141_16_487
Subsystem: Other function

1. MNXR26399
   Carbon monoxide + 2 Oxidized ferredoxin + H2O <-> CO2 + 2 Reduced ferredoxin + 2 H+  (cytosol)
Subsystem: Carbon metabolism

1. Copper  Cu2  transport out via proton antiport  periplasm
   Copper [cytosol] + H+ [periplasm] + Potassium [periplasm] -> Copper [periplasm] + H+ [cytosol] + Potassium [cytosol]
   Genes: k141_21_94
Subsystem: Heavy Metal Tolerance

1. Menaquinol oxidase  71 protons
   2 H+ [cytosol] + Menaquinol 7 [cytosol] + 0.5 O2 [cytosol] -> H2O [cytosol] + 2 H+ [extracellular space] + Menaquinone 7 [cytosol]
   Genes: k141_11_5
Subsystem: Membrane bioenergetics

1. Dihydrofolate reductase (NAD+), EC 1.5.1.3
   7,8-Dihydrofolate + H+ + NADH -> NAD+ + 5,6,7,8-Tetrahydrofolate  (cytosol)
   Genes: k141_10_84
2. Glycine cleavage complex, EC 2.1.2.10
   S Aminomethyldihydrolipoylprotein CH6NS2X + 5,6,7,8-Tetrahydrofolate -> Dihydrolipolprotein H2S2X + 5,10-Methylenetetrahydrofolate + Ammonium  (cytosol)
   Genes: k141_4_46
Subsystem: One carbon pool by folate

1. Methionine racemase
   L-Methionine <-> D-Methionine  (cytosol)
Subsystem: Alternate Carbon and Nitrogen source, D Amino acids Metabolism

1. Deamino-NAD+ nucleotidohydrolase, EC 3.6.1.22, 3.6.1.9
   Deamino-NAD+ + H2O -> AMP + 2 H+ + Nicotinate D-ribonucleotide  (cytosol)
   Genes: k141_4_47
2. Nicotinate-mononucleotide adenylyltransferase, EC 6.3.5.1
   ATP + Deamino-NAD+ + L-Glutamine + H2O -> AMP + L-Glutamate + H+ + NAD+ + Diphosphate  (cytosol)
   Genes: k141_12_104
Subsystem: NAD Metabolism

1. Dihydrouracil dehydrogenase (NADP), EC 1.3.1.2
   5,6-dihydrouracil + NADP+ <-> H+ + NADPH + Uracil  (cytosol)
   Genes: k141_16_198 or (k141_16_198 and k141_26_122)
Subsystem: Pyrimidine catabolism

1. Enolase-phosphatase E1, EC 3.1.3.77
   2,3-diketo-5-methylthio-1-phosphopentane + H2O -> 1,2-Dihydroxy-5-(methylthio)pent-1-en-3-one + Phosphate  (cytosol)
Subsystem: Methionine Salvage

1. Fatty acid  CoA ligase  tetradecanoate
   ATP + CoA + Tetradecanoate (n-C14:0) -> AMP + Diphosphate + Tetradecanoyl-CoA (n-C14:0CoA)  (cytosol)
   Genes: k141_11_4 or k141_16_183 or k141_16_244 or k141_16_69 or k141_25_33
2. R hydroxy acyl CoA thioesterase  C40
   (R)-3-Hydroxybutyryl-CoA + H2O -> (R)-3-Hydroxybutanoate + CoA + H+  (cytosol)
   Genes: k141_10_58
Subsystem: Fatty Acid Degradation

1. Farnesyltranstransferase, EC 2.5.1.29
   Farnesyl diphosphate + Isopentenyl diphosphate -> Geranylgeranyl diphosphate + Diphosphate  (cytosol)
   Genes: k141_21_145 or k141_23_4
Subsystem: Cholesterol metabolism

1. GCDH
   Glutaryl-CoA mitochondria <-> Crotonoyl-CoA + CO2 + H+  (cytosol)
2. OGDE1
   2 Oxoadipate + Lipoamide + H+ -> S-Glutaryldihydrolipoamide + CO2  (cytosol)
Subsystem: Lysine degradation

1. Glucan hydrolysis by beta-1,4- and beta-1,3 glucosidase
   Beta-1,3/1,4-glucan (Barley, n=4, Glc beta1->3,4 Glc) + 3 H2O -> 4 D-Glucose  (cytosol)
   Genes: k141_21_186 or k141_21_190
2. Glucan hydrolysis by beta-1,4- and beta-1,3 glucosidase
   Beta-1,3/1,4-glucan (Barley, n=6, Glc beta1->3,4 Glc) + 5 H2O -> 6 D-Glucose  (cytosol)
   Genes: k141_21_186 or k141_21_190
Subsystem: Glucan Metabolism

1. Glutathione peridoxase, EC 1.11.1.9
   2 Reduced glutathione + Hydrogen peroxide -> Oxidized glutathione + 2 H2O  (cytosol)
   Genes: k141_25_33
Subsystem: Glutathione metabolism

1. Bidirectional [NiFe] Hydrogenase, EC 1.12.1.3, 1.12.1.5
   H+ + NADPH <-> Hydrogen + NADP+  (cytosol)
Subsystem: Hydrogen production

1. 3-Mercaptopyruvate:Cyanide Sulfurtransferase
   Mercaptopyruvate + Sulfite -> Pyruvate + Thiosulfate  (cytosol)
Subsystem: Sulfite metabolism

1. Isocitrate dehydrogenase (NAD), EC 1.1.1.286, 1.1.1.41
   Isocitrate + NAD+ <-> 2-Oxoglutarate + CO2 + NADH  (cytosol)
   Genes: k141_4_43
Subsystem: Citrate cycle (TCA cycle)

1. B-ketoacyl synthetase (n-C14:0), EC 2.3.1.41
   Acetyl-CoA + 17 H+ + 6 Malonyl CoA + 12 NADPH -> 6 CO2 + 7 CoA + 5 H2O + 12 NADP+ + Tetradecanoate (n-C14:0)  (cytosol)
   Genes: k141_16_217
Subsystem: Lipids

1. B-ketoacyl synthetase (palmitate, n-C16:0), EC 2.3.1.41, 2.3.1.85
   Acetyl-CoA + 20 H+ + 7 Malonyl CoA + 14 NADPH -> 7 CO2 + 8 CoA + 6 H2O + Hexadecanoate (n-C16:0) + 14 NADP+  (cytosol)
   Genes: k141_16_217
Subsystem: Fatty acid elongation

1. R00457
   2-Oxoglutarate + L-Lysine <-> L 2 Aminoadipate 6 semialdehyde + L-Glutamate  (cytosol)
Subsystem: L-alpha-aminoadipic acid (L-AAA) biosynthesis

1. Laminaribiase
   H2O + Laminaribiose -> 2 D-Glucose  (cytosol)
   Genes: k141_21_186 or k141_21_190
Subsystem: Laminarine Metabolism

1. Mannase
   H2O + Mannobiose (beta-1,4) -> 2 D-Mannose  (cytosol)
Subsystem: Mannan Metabolism

1. Manose epimerase
   D-Mannose <-> D-Glucose  (cytosol)
   Genes: k141_21_76
Subsystem: Alternate Carbon

1. MECDPDH4E
   2-C-methyl-D-erythritol 2,4-cyclodiphosphate + Reduced ferredoxin + H+ <-> Oxidized ferredoxin + 1-hydroxy-2-methyl-2-(E)-butenyl 4-diphosphate + H2O  (cytosol)
   Genes: k141_21_148
2. 2C-methyl-D-erythritol 2,4 cyclodiphosphate dehydratase
   2-C-methyl-D-erythritol 2,4-cyclodiphosphate + NADPH -> 1-hydroxy-2-methyl-2-(E)-butenyl 4-diphosphate + H2O + NADP+  (cytosol)
   Genes: k141_21_148
Subsystem: Terpenoid backbone biosynthesis

1. 2-C-methyl-D-erythritol 4-phosphate cytidylyltransferase
   2-C-methyl-D-erythritol 4-phosphate + CTP + H+ -> 4-(cytidine 5'-diphospho)-2-C-methyl-D-erythritol + Diphosphate  (cytosol)
   Genes: k141_14_15
Subsystem: Cofactor and Prosthetic Group Biosynthesis, Terpenoid backbone biosynthesis

1. Metanesulfonate reductase  NADPH2, EC 1.8.2.2
   Methanethiol + 3 H2O + 3 NADP+ <-> 4 H+ + Methanesulfonate + 3 NADPH  (cytosol)
2. PAPSSH, EC 3.6.2.2
   2 H+ + Adenosine 3',5'-bisphosphate + Sulfate <-> H2O + 3'-Phosphoadenylyl sulfate  (cytosol)
Subsystem: Sulfur metabolism

1. 5, 10 methylenetetrahydrofolate reductase NADPH, EC 1.5.1.20
   2 H+ + 5,10-Methylenetetrahydrofolate + NADPH -> 5-Methyltetrahydrofolate + NADP+  (cytosol)
   Genes: k141_16_205
Subsystem: Cofactor biosynthesis: Folate biosynthesis

1. NAPRTase (rev), EC 2.4.2.11
   H+ + Nicotinate + 5-Phospho-alpha-D-ribose 1-diphosphate <-> Nicotinate D-ribonucleotide + Diphosphate  (cytosol)
   Genes: k141_10_249
2. L-aspartate oxidase, EC 1.4.1.21
   L-Aspartate + NAD+ -> 2 H+ + Iminoaspartate + NADH  (cytosol)
Subsystem: Nicotinate and nicotinamide metabolism

1. Nitrite transport, extracellular
   Nitrite [cytosol] <-> Nitrite [extracellular space]
2. Cation Diffusion Facilitator (Cdf) Tcdb:2.A.4.2.3
   Zinc [extracellular space] -> Zinc [cytosol]
   Genes: k141_16_167
Subsystem: Channel-type facilitator

1. Ammomnium proton dissociation
   H+ + Ammonia <-> Ammonium  (cytosol)
   Genes: none (spontaneous)
Subsystem: Other

1. Nitrate transport, extracellular
   Nitrate [extracellular space] <-> Nitrate [cytosol]
Subsystem: NO3 transport

1. Nucleoside-triphosphatase (ATP), EC 3.6.1.15, 3.6.1.3, 3.6.1.5, 3.6.1.8, 3.6.3.1, 3.6.3.10, 3.6.3.11, 3.6.3.12, 3.6.3.14, 3.6.3.15, 3.6.3.16, 3.6.3.17, 3.6.3.18, 3.6.3.19, 3.6.3.2, 3.6.3.20, 3.6.3.21, 3.6.3.22, 3.6.3.23, 3.6.3.24, 3.6.3.25, 3.6.3.26, 3.6.3.27, 3.6.3.28, 3.6.3.29, 3.6.3.3, 3.6.3.30, 3.6.3.31, 3.6.3.32, 3.6.3.33, 3.6.3.34, 3.6.3.35, 3.6.3.36, 3.6.3.37, 3.6.3.38, 3.6.3.39, 3.6.3.4, 3.6.3.40, 3.6.3.41, 3.6.3.42, 3.6.3.43, 3.6.3.44, 3.6.3.46, 3.6.3.47, 3.6.3.48, 3.6.3.49, 3.6.3.5, 3.6.3.50, 3.6.3.51, 3.6.3.52, 3.6.3.53, 3.6.3.54, 3.6.3.6, 3.6.3.7, 3.6.3.8, 3.6.3.9, 3.6.4.1, 3.6.4.10, 3.6.4.11, 3.6.4.12, 3.6.4.13, 3.6.4.2, 3.6.4.3, 3.6.4.4, 3.6.4.5, 3.6.4.6, 3.6.4.7, 3.6.4.8, 3.6.4.9
   ATP + H2O -> ADP + H+ + Phosphate  (cytosol)
   Genes: k141_0_23
2. ATP maintenance requirement, EC 3.6.1.15, 3.6.1.3, 3.6.1.5
   ATP + H2O -> ADP + H+ + Phosphate  (cytosol)
Subsystem: Biomass and maintenance functions

1. NTRARz
   Nitrate + Reduced thioredoxin -> H2O + Nitrite + Oxidized thioredoxin  (cytosol)
   Genes: k141_25_33
Subsystem: Nitrite metabolism

1. R05611
   All-trans-Heptaprenyl diphosphate + Isopentenyl diphosphate -> All-trans-Octaprenyl diphosphate + Diphosphate  (cytosol)
Subsystem: Ubiquinone and other terpenoid-quinone biosynthesis

1. Ornithine transport via ABC system, EC 3.6.3.21
   ATP [cytosol] + H2O [cytosol] + Ornithine [extracellular space] -> ADP [cytosol] + H+ [cytosol] + Ornithine [cytosol] + Phosphate [cytosol]
   Genes: k141_16_510
Subsystem: ORN transport

1. Pyruvate carboxylase, EC 6.4.1.1
   ATP + Bicarbonate + Pyruvate -> ADP + H+ + Oxaloacetate + Phosphate  (cytosol)
   Genes: k141_10_223
2. Pyruvate dehydrogenase (dihydrolipoamide dehydrogenase) reversible, EC 1.8.1.4
   Dihydrolipoamide + NAD+ -> H+ + Lipoamide + NADH  (cytosol)
   Genes: k141_12_57 or k141_25_32
Subsystem: TCA cycle

1. PDH2
   CoA + FMN C17H19N4O9P + H+ + Pyruvate -> Acetyl-CoA + CO2 + Reduced FMN  (cytosol)
Subsystem: Glycolysis

1. Pyridoxamine-pyruvic transaminase
   Pyridoxamine + Pyruvate <-> L-Alanine + Pyridoxal  (cytosol)
2. Pyridoxine:NADP+ 4-oxidoreductase, EC 1.1.1.65
   H+ + NADPH + Pyridoxal -> NADP+ + Pyridoxine  (cytosol)
   Genes: k141_10_253
Subsystem: Vitamin B6 metabolism

1. Phenethylamine oxidase, EC 1.4.3.21, 1.4.3.22, 1.4.3.4, 1.4.3.6
   H2O + O2 + Phenethylamine -> Hydrogen peroxide + Ammonium + Phenylacetaldehyde  (cytosol)
Subsystem: Phenylalanine metabolism

1. PhenylethylalcoholPQQ oxidoreductase
   Phenylethyl alcohol + Pyrroloquinoline-quinone + H+ -> Phenylacetaldehyde + Reduced pyrroloquinoline-quinone  (periplasm)
Subsystem: Aromatic Compounds Degradation, Phenylacetyl CoA Catabolom

1. Phosphoenolpyruvate carboxylase
   Bicarbonate + Phosphoenolpyruvate -> Oxaloacetate + Phosphate  (cytosol)
   Genes: k141_26_154
Subsystem: Pyruvate metabolism/TCA Reactions

1. Phosphoketolase (fructose-6-phosphate utilizing)
   D-Fructose 6-phosphate + Phosphate -> Acetyl phosphate + D-Erythrose 4-phosphate + H2O  (cytosol)
   Genes: k141_16_283
Subsystem: Calvin cycle/Pentose phosphate pathway

1. Propionyl-CoA carboxylase, EC 6.4.1.3
   ATP + Bicarbonate + Propanoyl-CoA -> ADP + H+ + (S)-Methylmalonyl-CoA + Phosphate  (cytosol)
   Genes: k141_10_222 or (k141_10_222 and k141_10_223)
Subsystem: Propanoate metabolism

1. Polyphosphate utilization  GDP dependent
   47 GDP + Polyphosphate 50 -> 47 GTP + Inorganic triphosphate  (cytosol)
   Genes: k141_26_42
2. Polyphosphate kinase  PolyP synthesis
   47 ATP + Inorganic triphosphate <-> 47 ADP + Polyphosphate 50  (cytosol)
   Genes: k141_26_42
Subsystem: Inorganic polyphosphates metabolism

1. 4'-Phosphopantothenate:L-cysteine ligase, EC 6.3.2.5
   D-4'-Phosphopantothenate + ATP + L-Cysteine -> N-((R)-4-Phosphopantothenoyl)-L-cysteine + AMP + H+ + Diphosphate  (cytosol)
   Genes: k141_16_532
Subsystem: CoA Biosynthesis

1. Pseudouridylate synthase
   Alpha-D-Ribose 5-phosphate + Uracil -> H2O + Pseudouridine 5 phosphate  (cytosol)
   Genes: k141_10_4 or k141_21_114
Subsystem: Translation

1. Raffinose hydrolyzing enzyme, EC 3.2.1.26
   H2O + Raffinose -> D-Fructose + Melibiose  (cytosol)
   Genes: k141_21_141
Subsystem: Raffinose Metabolism

1. Raffinose hydrolase, EC 3.2.1.26
   H2O + Raffinose -> D-Fructose + Melibiose  (periplasm)
   Genes: k141_21_141
Subsystem: Alternate Carbon source

1. Succinyl-coA reductase (NADPH), EC 1.2.1.76
   H+ + NADPH + Succinyl-CoA <-> CoA + NADP+ + Succinic semialdehyde  (cytosol)
   Genes: k141_10_159
Subsystem: Oxidoreduction of electron transfer metabolites

1. SUCMALt
   L-Malate [cytosol] + Succinate [extracellular space] <-> L-Malate [extracellular space] + Succinate [cytosol]
Subsystem: MAL transport

1. Sulfite reductase  NADPH2, EC 1.8.1.2
   3 H2O + Hydrogen sulfide + 3 NADP+ <-> 5 H+ + 3 NADPH + Sulfite  (cytosol)
Subsystem: Phosphate and sulfur

1. THZSN
   L-Cysteine + 1-deoxy-D-xylulose + L-Tyrosine -> 4-Hydroxy-benzyl alcohol + 4-Methyl-5-(2-hydroxyethyl)-thiazole + CO2 + H2O + 2 H+ + Ammonium + Pyruvate  (cytosol)
   Genes: k141_26_89
Subsystem: Thiamin Biosynthesis

1. Tryptophan transaminase, EC 2.6.1.27
   2-Oxoglutarate + L-Tryptophan <-> L-Glutamate + Indolepyruvate  (cytosol)
   Genes: k141_10_232 or k141_10_284 or k141_16_505 or k141_21_214
Subsystem: Tryptophan metabolism

1. UDP-N-acetylglucosamine 4-epimerase, EC 5.1.3.2, 5.1.3.7
   UDP-N-acetyl-D-glucosamine <-> UDP-N-acetyl-D-galactosamine  (cytosol)
   Genes: k141_10_81
Subsystem: Aminosugar metabolism

1. UDP-N-acetylglucosamine-N-acetylmuramyl-(pentapeptide)pyrophosphoryl-undecaprenol N-acetylglucosamine transferase, EC 2.4.1.227
   Undecaprenyl-diphospho-N-acetylmuramoyl-L-alanyl-gamma-D-glutamyl-L-lysyl-D-alanyl-D-alanine + UDP-N-acetyl-D-glucosamine -> H+ + Undecaprenyl-diphospho-N-acetylmuramoyl-(N-acetylglucosamine)-L-alanyl-gamma-D-glutamyl-L-lysyl-D-alanyl-D-alanine + UDP  (cytosol)
   Genes: k141_21_79
Subsystem: Peptidoglycan Metabolism